One subsystem of AAA041L13 (celawson87/reverseEcology), a genome-scale metabolic model of an organism or community that the file does not name: 25 reactions and 8 genes.
The model file names no subsystems; reactions are grouped by the subsystem or pathway that their identifiers have in BiGG, VMH, KEGG or MetaCyc, so a group may be only a fragment of its pathway.

- NADH + H+ + (2E)-Hexadecenoyl-[acp] → NAD + hexadecanoyl-acp in the cytosol. Hexadecanoyl-[acyl-carrier protein]:malonyl-CoA (EC 1.3.1.9, 2.3.1.86), encoded by AAA041L13_CDS_2081.
- CoA + hexadecanoyl-acp ⇌ Palmitoyl-CoA + ACP in the cytosol. hexadecanoyl-ACP:[acyl-carrier-protein] transferase, encoded by AAA041L13_CDS_1701.
- Malonyl-CoA + ACP ⇌ CoA + Malonyl-acyl-carrierprotein- in the cytosol. malonyl-ACP:[acyl-carrier-protein] transferase (EC 2.3.1.39, 2.3.1.85, 2.3.1.86), encoded by AAA041L13_CDS_1701.
- H+ + Butyryl-ACP + Malonyl-acyl-carrierprotein- → CO2 + 3-Oxohexanoyl-[acp] + ACP in the cytosol. butyryl-[acyl-carrier protein]:malonyl-[acyl-carrier-protein] (EC 2.3.1.179, 2.3.1.180, 2.3.1.41), encoded by AAA041L13_CDS_1700 and AAA041L13_CDS_1698.
- NADP + D-3-Hydroxyhexanoyl-[acp] ⇌ NADPH + H+ + 3-Oxohexanoyl-[acp] in the cytosol. (3R)-3-Hydroxyhexanoyl-[acyl-carrier-protein]:NADP+ oxidoreductase (EC 1.1.1.100, 2.3.1.85, 2.3.1.86), encoded by AAA041L13_CDS_2752 or AAA041L13_CDS_2082 or AAA041L13_CDS_1984.
- Acetyl-CoA + ACP ⇌ CoA + Acetyl-ACP in the cytosol. acetyl-CoA:[acyl-carrier-protein] S-acetyltransferase (EC 2.3.1.179, 2.3.1.180, 2.3.1.38), encoded by AAA041L13_CDS_1700 and AAA041L13_CDS_1698.
- H+ + Malonyl-acyl-carrierprotein- + Acetyl-ACP → CO2 + Acetoacetyl-ACP + ACP in the cytosol. Acyl-[acyl-carrier-protein]:malonyl-[acyl-carrier-protein] (EC 2.3.1.179, 2.3.1.180, 2.3.1.41), encoded by AAA041L13_CDS_1700 and AAA041L13_CDS_1698.
- NADP + (R)-3-Hydroxybutanoyl-[acyl-carrier protein] ⇌ NADPH + H+ + Acetoacetyl-ACP in the cytosol. (3R)-3-Hydroxybutanoyl-[acyl-carrier protein]:NADP+ oxidoreductase (EC 1.1.1.100, 2.3.1.85, 2.3.1.86), encoded by AAA041L13_CDS_2752 or AAA041L13_CDS_2082 or AAA041L13_CDS_1984.
- H+ + Hexanoyl-ACP + Malonyl-acyl-carrierprotein- → CO2 + 3-oxooctanoyl-acp + ACP in the cytosol. hexanoyl-[acyl-carrier protein]:malonyl-[acyl-carrier-protein] (EC 2.3.1.179, 2.3.1.180, 2.3.1.41), encoded by AAA041L13_CDS_1700 and AAA041L13_CDS_1698.
- NADP + (R)-3-Hydroxyoctanoyl-[acyl-carrier protein] ⇌ NADPH + H+ + 3-oxooctanoyl-acp in the cytosol. (3R)-3-Hydroxyoctanoyl-[acyl-carrier-protein]:NADP+ oxidoreductase (EC 1.1.1.100, 2.3.1.85, 2.3.1.86), encoded by AAA041L13_CDS_2752 or AAA041L13_CDS_2082 or AAA041L13_CDS_1984.
- H+ + Dodecanoyl-ACP + Malonyl-acyl-carrierprotein- → CO2 + 3-oxotetradecanoyl-acp + ACP in the cytosol. dodecanoyl-[acyl-carrier-protein]:malonyl-[acyl-carrier-protein] (EC 2.3.1.179, 2.3.1.180, 2.3.1.41), encoded by AAA041L13_CDS_1700 and AAA041L13_CDS_1698.
- NADP + HMA ⇌ NADPH + H+ + 3-oxotetradecanoyl-acp in the cytosol. (3R)-3-Hydroxytetradecanoyl-[acyl-carrier-protein]:NADP+ (EC 1.1.1.100, 2.3.1.85, 2.3.1.86), encoded by AAA041L13_CDS_2752 or AAA041L13_CDS_2082 or AAA041L13_CDS_1984.
- H+ + Decanoyl-ACP + Malonyl-acyl-carrierprotein- → CO2 + 3-oxododecanoyl-acp + ACP in the cytosol. Decanoyl-[acyl-carrier protein]:malonyl-[acyl-carrier-protein] (EC 2.3.1.179, 2.3.1.180, 2.3.1.41), encoded by AAA041L13_CDS_1700 and AAA041L13_CDS_1698.
- NADP + D-3-Hydroxydodecanoyl-[acp] ⇌ NADPH + H+ + 3-oxododecanoyl-acp in the cytosol. (3R)-3-Hydroxydodecanoyl-[acyl-carrier-protein]:NADP+ oxidoreductase (EC 1.1.1.100, 2.3.1.85, 2.3.1.86), encoded by AAA041L13_CDS_2752 or AAA041L13_CDS_2082 or AAA041L13_CDS_1984.
- H+ + Myristoyl-ACP + Malonyl-acyl-carrierprotein- → CO2 + 3-oxohexadecanoyl-acp + ACP in the cytosol. Tetradecanoyl-[acyl-carrier protein]:malonyl-[acyl-carrier-protein] (EC 2.3.1.179, 2.3.1.180, 2.3.1.41), encoded by AAA041L13_CDS_1700 and AAA041L13_CDS_1698.
- NADP + R-3-hydroxypalmitoyl-acyl-carrierprotein- ⇌ NADPH + H+ + 3-oxohexadecanoyl-acp in the cytosol. (3R)-3-Hydroxypalmitoyl-[acyl-carrier-protein]:NADP+ oxidoreductase (EC 1.1.1.100, 2.3.1.85, 2.3.1.86), encoded by AAA041L13_CDS_2752 or AAA041L13_CDS_2082 or AAA041L13_CDS_1984.
- H+ + Octanoyl-ACP + Malonyl-acyl-carrierprotein- → CO2 + 3-oxodecanoyl-acp + ACP in the cytosol. Octanoyl-[acyl-carrier protein]:malonyl-[acyl-carrier-protein] (EC 2.3.1.179, 2.3.1.180, 2.3.1.41), encoded by AAA041L13_CDS_1700 and AAA041L13_CDS_1698.
- NADP + (R)-3-Hydroxydecanoyl-[acyl-carrier protein] ⇌ NADPH + H+ + 3-oxodecanoyl-acp in the cytosol. (3R)-3-Hydroxydecanoyl-[acyl-carrier-protein]:NADP+ oxidoreductase (EC 1.1.1.100, 2.3.1.85, 2.3.1.86), encoded by AAA041L13_CDS_2752 or AAA041L13_CDS_2082 or AAA041L13_CDS_1984.
- NADH + H+ + (2E)-Dodecenoyl-[acp] → NAD + Dodecanoyl-ACP in the cytosol. Dodecanoyl-[acyl-carrier protein]:malonyl-CoA (EC 1.3.1.9, 2.3.1.86), encoded by AAA041L13_CDS_2081.
- NADH + H+ + But-2-enoyl-[acyl-carrier protein] → NAD + Butyryl-ACP in the cytosol. Butyryl-[acyl-carrier protein]:malonyl-CoA (EC 1.3.1.9, 2.3.1.86), encoded by AAA041L13_CDS_2081.
- NADH + H+ + (2E)-Octenoyl-[acp] → NAD + Octanoyl-ACP in the cytosol. Octanoyl-[acyl-carrier protein]:malonyl-CoA (EC 1.3.1.9, 2.3.1.86), encoded by AAA041L13_CDS_2081.
- NADH + H+ + (2E)-Tetradecenoyl-[acp] → NAD + Myristoyl-ACP in the cytosol. Tetradecanoyl-[acyl-carrier protein]:malonyl-CoA (EC 1.3.1.9, 2.3.1.86), encoded by AAA041L13_CDS_2081.
- NADH + H+ + (2E)-Hexenoyl-[acp] → NAD + Hexanoyl-ACP in the cytosol. Hexanoyl-[acyl-carrier protein]:malonyl-CoA (EC 1.3.1.9, 2.3.1.86), encoded by AAA041L13_CDS_2081.
- ATP + CoA + H+ + Palmitate → PPi + AMP + Palmitoyl-CoA in the cytosol. Palmitate:CoA ligase (AMP-forming) (EC 6.2.1.3), encoded by AAA041L13_CDS_1853.
- NADH + H+ + (2E)-Decenoyl-[acp] → NAD + Decanoyl-ACP in the cytosol. Decanoyl-[acyl-carrier protein]:malonyl-CoA (EC 1.3.1.9, 2.3.1.86), encoded by AAA041L13_CDS_2081.

Genes: AAA041L13_CDS_2081, AAA041L13_CDS_2752, AAA041L13_CDS_2082, AAA041L13_CDS_1984, AAA041L13_CDS_1700, AAA041L13_CDS_1698, AAA041L13_CDS_1701, AAA041L13_CDS_1853

Subsystem: Fatty acid biosynthesis